Glycolysis / Gluconeogenesis in Mycoplasmoides pneumoniae M1139
Subsystem of 1263763.3 (emmamglass/PATHGENN), a genome-scale metabolic model of Mycoplasmoides pneumoniae M1139. It holds 19 reactions and 16 genes.
The model file names no subsystems; reactions are grouped by the subsystem or pathway that their identifiers have in BiGG, VMH, KEGG or MetaCyc, so a group may be only a fragment of its pathway.
Gene identifiers with a prefix, such as mpm:MPNA2500, appear to be sequence matches in KEGG and can belong to other species.

- D-glucose-6-phosphate ⇌ beta-D-Glucose 6-phosphate in the cytosol. Glucose-6-Phosphate Isomerase (EC 5.1.3.15, 5.3.1.9), encoded by mpm:MPNA2500.
- beta-D-Glucose 6-phosphate ⇌ D-fructose-6-phosphate in the cytosol. Glucose-6-Phosphate Isomerase (EC 5.3.1.9), encoded by mpm:MPNA2500.
- Dihydrolipoamide + Acetyl-CoA ⇌ S-Acetyldihydrolipoamide + CoA in the cytosol. DIHYDLIPACETRANS-RXN (EC 2.3.1.12), encoded by mpn:MPN391.
- Lipoamide + 2-Hydroxyethyl-ThPP ⇌ TPP + S-Acetyldihydrolipoamide in the cytosol. 2-(alpha-Hydroxyethyl)thiamine diphosphate:lipoamide (EC 1.2.4.1), encoded by mpn:MPN392 or mpn:MPN393.
- TPP + Pyruvate + H+ → 2-Hydroxyethyl-ThPP + CO2 in the cytosol. pyruvate dehydrogenase E1 component alpha subunit (EC 1.2.4.1, 2.2.1.6, 4.1.1.1), encoded by mpn:MPN392 or mpn:MPN393.
- Dihydrolipoamide-E + NAD ⇌ Enzyme N6-(lipoyl)lysine + NADH + H+ in the cytosol. Enzyme N6-(Dihydrolipoyl)Lysine:Nad+ Oxidoreductase; Dihydrolipoyl Dehydrogenase (EC 1.8.1.4), encoded by mpj:MPNE_0452.
- ALPHA-D-GLUCOSE + Protein N-pros-phosphohistidine ⇌ Protein histidine + 6-O-phosphonato-alpha-D-glucopyranose in the cytosol. Protein-N(pai)-phosphohistidine:sugar N(pai)-phosphotransferase (EC 2.7.1.69), encoded by mpm:MPNA2070.
- 6-O-phosphonato-alpha-D-glucopyranose ⇌ 6-O-phosphonato-beta-D-fructofuranose in the cytosol. RXN-6182 (EC 5.3.1.9), encoded by mpm:MPNA2500.
- ATP + 6-O-phosphonato-beta-D-fructofuranose ⇌ ADP + H+ + 1,6-di-O-phosphonato-beta-D-fructofuranose in the cytosol. 6-phosphofructokinase (EC 2.7.1.11), encoded by mpn:MPN302.
- 1,6-di-O-phosphonato-beta-D-fructofuranose ⇌ Glycerone-phosphate + Glyceraldehyde3-phosphate in the cytosol. 1,6-Diphosphofructose aldolase (EC 4.1.2.13), encoded by mpm:MPNA0250.
- Glyceraldehyde3-phosphate ⇌ Glycerone-phosphate in the cytosol. Triosephosphate Isomerase (EC 5.3.1.1), encoded by mpn:MPN629.
- NAD + Phosphate + Glyceraldehyde3-phosphate ⇌ 1,3-Bisphospho-D-glycerate + NADH + H+ in the cytosol. 3-phosphoglyceraldehyde dehydrogenase (EC 1.2.1.12, 1.2.1.59), encoded by mpn:MPN430.
- ATP + 3-Phosphoglycerate ⇌ ADP + 1,3-Bisphospho-D-glycerate in the cytosol. 3-PGK (EC 2.7.2.3), encoded by mpm:MPNA4290.
- Glucose-1-phosphate ⇌ 6-O-phosphonato-alpha-D-glucopyranose in the cytosol. Phosphoglucose Mutase (EC 5.4.2.2), no gene assigned.
- Ethanol + NAD ⇌ NADH + H+ + Acetaldehyde in the cytosol. ALCOHOL-DEHYDROG-RXN (EC 1.1.1.1, 1.1.1.71), encoded by phb:HYN04_09505.
- 3-Phosphoglycerate ⇌ 2-Phospho-D-glycerate in the cytosol. 2-Phospho-D-glycerate 2,3-phosphomutase (EC 5.4.2.1, 5.4.2.11, 5.4.2.12), encoded by mpm:MPNA6280.
- 2-Phospho-D-glycerate ⇌ H2O + Phosphoenolpyruvate in the cytosol. 14-3-2-protein (EC 4.2.1.11), encoded by mpn:MPN606.
- ADP + Phosphoenolpyruvate + H+ ⇌ ATP + Pyruvate in the cytosol. ATP:pyruvate 2-O-phosphotransferase (EC 2.7.1.40), encoded by mpn:MPN303.
- L-Lactate + NAD ⇌ NADH + Pyruvate + H+ in the cytosol. (S)-Lactate:NAD+ oxidoreductase (EC 1.1.1.27), encoded by mpn:MPN674.